AGORA 1.03 Clostridium sp. L2-50: Glutamate metabolism
Organism: Clostridium sp. L2-50
7 reactions and 9 genes.

1. glutamate racemase, EC 5.1.1.3
   D-Glutamate <-> L-glutamate(1-)  (cytosol)
   Genes: 411489.7.peg.961

2. 4-aminobutyrate transaminase
   4-Aminobutanoate + 2-Oxoglutarate <-> L-glutamate(1-) + Succinic semialdehyde  (cytosol)
   Genes: 411489.7.peg.1844

3. Glutamine Synthetase, EC 6.3.1.2
   ATP + L-glutamate(1-) + Ammonium -> ADP + L-glutamine + proton + hydrogenphosphate  (cytosol)
   Genes: 411489.7.peg.1060 or 411489.7.peg.2600

4. L-Glutamate:NADP+ oxidoreductase (transaminating)
   2 L-glutamate(1-) + Nicotinamide adenine dinucleotide phosphate <-> 2-Oxoglutarate + L-glutamine + proton + Nicotinamide adenine dinucleotide phosphate - reduced  (cytosol)
   Genes: 411489.7.peg.1104 and 411489.7.peg.1105 and 411489.7.peg.134

5. glutamate dehydrogenase (NADP), EC 1.4.1.13, 1.4.1.3, 1.4.1.4
   L-glutamate(1-) + Water + Nicotinamide adenine dinucleotide phosphate <-> 2-Oxoglutarate + proton + Nicotinamide adenine dinucleotide phosphate - reduced + Ammonium  (cytosol)
   Genes: 411489.7.peg.132 or 411489.7.peg.314

6. glutamate synthase (NADPH), EC 1.4.1.13
   2-Oxoglutarate + L-glutamine + proton + Nicotinamide adenine dinucleotide phosphate - reduced -> 2 L-glutamate(1-) + Nicotinamide adenine dinucleotide phosphate  (cytosol)
   Genes: 411489.7.peg.1104 and (411489.7.peg.1105 or 411489.7.peg.134)

7. glutamate dehydrogenase (NAD), EC 1.4.1.2, 1.4.1.3, 1.4.1.4
   L-glutamate(1-) + Water + Nicotinamide adenine dinucleotide -> 2-Oxoglutarate + proton + Nicotinamide adenine dinucleotide - reduced + Ammonium  (cytosol)
   Genes: 411489.7.peg.314

Genes: 411489.7.peg.1844, 411489.7.peg.1060, 411489.7.peg.2600, 411489.7.peg.314, 411489.7.peg.132, 411489.7.peg.1104, 411489.7.peg.1105, 411489.7.peg.134, 411489.7.peg.961